Butanoate metabolism in Aerococcus christensenii
Subsystem of 87541.3 (emmamglass/ProbioticsAndWomensHealth), a genome-scale metabolic model of Aerococcus christensenii. It holds 3 reactions and 3 genes.
The model file names no subsystems; reactions are grouped by the subsystem or pathway that their identifiers have in BiGG, VMH, KEGG or MetaCyc, so a group may be only a fragment of its pathway.
Identifiers like acg:AWM71_06335 are KEGG genes, often of other species, which seem to stand in for this genome's matching genes.

1. Butanoyl-Coa:Phosphate Butanoyltransferase, EC 2.3.1.19
   Phosphate + Butyryl-CoA ⇌ Butanoylphosphate + CoA  (cytosol)
   Genes: acg:AWM71_06335

2. Atp:Butanoate 1-Phosphotransferase, EC 2.7.2.7
   Butyrate + ATP ⇌ ADP + Butanoylphosphate  (cytosol)
   Genes: acg:AWM71_06340

3. 4-Hydroxybutanoate:NAD+ oxidoreductase, EC 1.1.1.61, 1.2.1.16
   4-Oxobutanoate + NADH + H+ ⇌ 4-Hydroxybutanoate + NAD  (cytosol)
   Genes: gva:HMPREF0424_0561

Genes: acg:AWM71_06335, acg:AWM71_06340, gva:HMPREF0424_0561